Terpenoid backbone biosynthesis in Streptococcus pneumoniae GA47751
Subsystem of AGORA2 Streptococcus pneumoniae GA47751, a genome-scale metabolic model of Streptococcus pneumoniae GA47751, version 2.01. It holds 9 reactions and 1 gene.

- Glyceraldehyde 3-phosphate + H+ + Pyruvate → CO2 + 1-deoxy-D-xylulose 5-phosphate in the cytosol. 1-deoxy-D-xylulose 5-phosphate synthase (EC 4.1.3.37), no gene assigned. MetaNetX MNXR55306.
- 1-deoxy-D-xylulose 5-phosphate + H+ + NADPH → 2-C-methyl-D-erythritol 4-phosphate + NADP+ in the cytosol. 1-deoxy-D-xylulose reductoisomerase (EC 1.1.1.267), no gene assigned.
- 2-C-methyl-D-erythritol 4-phosphate + CTP + H+ → 4-(cytidine 5-diphospho)-2-C-methyl-D-erythritol + Diphosphate in the cytosol. 2-C-methyl-D-erythritol 4-phosphate cytidylyltransferase (EC 2.7.7.60), encoded by SPAR104_RS09540. MetaNetX MNXR69431.
- 4-(cytidine 5-diphospho)-2-C-methyl-D-erythritol + ATP → 2-phospho-4-(cytidine 5-diphospho)-2-C-methyl-D-erythritol + ADP + H+ in the cytosol. 4-(cytidine 5-diphospho)-2-C-methyl-D-erythritol kinase (EC 2.7.1.148), no gene assigned. MetaNetX MNXR1102.
- 2-phospho-4-(cytidine 5-diphospho)-2-C-methyl-D-erythritol → 2-C-methyl-D-erythritol 2,4-cyclodiphosphate + CMP in the cytosol. 2-C-methyl-D-erythritol 2,4-cyclodiphosphate synthase (EC 4.6.1.12), no gene assigned. MetaNetX MNXR3474.
- 2-C-methyl-D-erythritol 2,4-cyclodiphosphate + NADH → 1-hydroxy-2-methyl-2-(E)-butenyl 4-diphosphate + H2O + NAD+ in the cytosol. 2C-methyl-D-erythritol 2,4 cyclodiphosphate dehydratase (EC 1.17.7.1), no gene assigned. MetaNetX MNXR55700.
- 1-hydroxy-2-methyl-2-(E)-butenyl 4-diphosphate + H+ + NADH → Dimethylallyl diphosphate + H2O + NAD+ in the cytosol. 1-hydroxy-2-methyl-2-(E)-butenyl 4-diphosphate reductase (dmpp) (EC 1.17.1.2), no gene assigned. MetaNetX MNXR68731.
- Farnesyl diphosphate + 4 Isopentenyl diphosphate → all-trans-Heptaprenyl diphosphate + 4 Diphosphate in the cytosol. prenyl transferase (EC 2.5.1.30), no gene assigned.
- all-trans-Heptaprenyl diphosphate + Isopentenyl diphosphate → all-trans-Octaprenyl diphosphate + Diphosphate in the cytosol. all-trans-Heptaprenyltransferase (EC 2.5.1.90), no gene assigned. MetaNetX MNXR74518.